Exchange and demand reactions in an organism or community that the file does not name
Subsystem of bin_45 (msysbio/microbetag), a genome-scale metabolic model of an organism or community that the file does not name. It holds 5 reactions.

Boundary reactions, extracellular space, both ways: Cellobiose; Beta D glucose 6 phosphate; Propanoyl phosphate; Quinate.
Boundary reactions, cytosol, leaves the system: Heme O C49H56FeN4O5.